AGORA 1.03 Clostridium botulinum F str. 230613: Pentose and glucuronate interconversions
Organism: Clostridium botulinum F str. 230613
6 reactions and 8 genes.

- L-arabinitol + NADP+ <=> L-arabinose + H+ + NADPH in the cytosol. L-arabinitol:NADP oxidoreductase, encoded by g.3249.peg.2224 or g.3249.peg.632.
- L-arabinose <=> L-Ribulose in the cytosol. L-arabinose isomerase (EC 5.3.1.4, 5.3.1.5), encoded by g.3249.peg.3471 or g.3249.peg.1971.
- 2-Dehydro-3-deoxy-D-gluconate + ATP => 2-Dehydro-3-deoxy-D-gluconate 6-phosphate + ADP + H+ in the cytosol. 2-dehydro-3-deoxygluconokinase (EC 2.7.1.178, 2.7.1.45), encoded by 758678.3.peg.318.
- L-Ribulose 5-phosphate <=> L-Xylulose 5-phosphate in the cytosol. L-ribulose-5-phosphate 3-epimerase, encoded by 758678.3.peg.2632.
- H2O + 2 NAD+ + UDPglucose <=> 3 H+ + 2 NADH + UDP-D-glucuronate in the cytosol. UDPglucoseNAD+ oxidoreductase, encoded by g.3249.peg.2772.
- aldehydo-D-xylose <=> D-xylulose in the cytosol. xylose isomerase (EC 5.3.1.5), encoded by g.3249.peg.2742.

Genes: g.3249.peg.2224, g.3249.peg.632, g.3249.peg.3471, g.3249.peg.1971, 758678.3.peg.318, 758678.3.peg.2632, g.3249.peg.2772, g.3249.peg.2742